superpathway of 5-aminoimidazole ribonucleotide biosynthesis in Lactiplantibacillus plantarum WCFS1
Subsystem of LPL_RA11 (Devlin-Moyer/macaw), a genome-scale metabolic model of Lactiplantibacillus plantarum WCFS1. It holds 4 reactions and 5 genes.

- 5-phospho-beta-D-ribosylamine + ATP + glycine => N1-(5-phospho-beta-D-ribosyl)glycinamide + ADP + H+ + phosphate in the system. phosphoribosylaminemdashglycine ligase;phosphoribosylglycinamidine synthetase;phosphoribosylglycinamide ligase (EC 6.3.4.13), encoded by lp_2719 or lp_2721.
- N2-formyl-N1-(5-phospho-beta-D-ribosyl)glycinamide + ATP + L-glutamine + H2O => 2-(formamido)-N1-(5-phospho-beta-D-ribosyl)acetamidine + ADP + L-glutamate + H+ + phosphate in the system. phosphoribosylformylglycinamidine synthase;phosphoribosylformylglycinamide synthetase;phosphoribosylformylglycinamidine synthetase (EC 6.3.5.3), encoded by lp_2724.
- 2-(formamido)-N1-(5-phospho-beta-D-ribosyl)acetamidine + ATP => 5-amino-1-(5-phospho-beta-D-ribosyl)imidazole + ADP + H+ + phosphate in the system. phosphoribosylformylglycinamide cyclo-ligase;phosphoribosylaminoimidazole synthetase;phosphoribosylformylglycinamidine cyclo-ligase (EC 6.3.3.1), encoded by lp_2721 or lp_2722.
- 5-phospho-beta-D-ribosylamine + L-glutamate + diphosphate <=> L-glutamine + 5-phospho-alpha-D-ribose 1-diphosphate + H2O in the system. phosphoribosylpyrophosphate amidotransferase;amidophosphoribosyltransferase (EC 2.4.2.14), encoded by lp_2723.

Genes: lp_2724, lp_2719, lp_2721, lp_2722, lp_2723